# Microbial metabolism in diverse environments - Pseudovibrio sp. FO-BEG1 (part 1 of 3)
KEGG pathway psf01120
Organism: Pseudovibrio sp. FO-BEG1 (Prokaryotes > Bacteria > Alphaproteobacteria > Pseudovibrio)
Genes are placed on KEGG's reference pathway by orthology. The organism may not use every step.
Class: Pathway map

Pentose phosphate pathway, non-oxidative phase, fructose-6P => ribose-5P (module M00007, complete in this genome):
1) D-Fructose 6-phosphate + D-Glyceraldehyde 3-phosphate <=> D-Erythrose 4-phosphate + D-Xylulose 5-phosphate (R01067, EC 2.2.1.1). Catalysed by transketolase: tkt (PSE_4696).
2) D-Erythrose 4-phosphate + D-Fructose 6-phosphate <=> Sedoheptulose 7-phosphate + D-Glyceraldehyde 3-phosphate. Sedoheptulose 7-phosphate + D-Glyceraldehyde 3-phosphate <=> D-Erythrose 4-phosphate + D-Fructose 6-phosphate (R08575, EC 2.2.1.2). Catalysed by transaldolase: tal (PSE_0628).
3) Sedoheptulose 7-phosphate + D-Glyceraldehyde 3-phosphate <=> D-Ribose 5-phosphate + D-Xylulose 5-phosphate (R01641, EC 2.2.1.1). Catalysed by transketolase: tkt.
4) D-Xylulose 5-phosphate <=> D-Ribulose 5-phosphate. D-Ribulose 5-phosphate <=> D-Xylulose 5-phosphate (R01529, EC 5.1.3.1). Catalysed by ribulose-phosphate 3-epimerase: rpe (PSE_4036).
5) D-Ribulose 5-phosphate <=> D-Ribose 5-phosphate. D-Ribose 5-phosphate <=> D-Ribulose 5-phosphate (R01056, EC 5.3.1.6). Catalysed by ribose 5-phosphate isomerase A: rpiA (PSE_2648).

Denitrification, nitrate => nitrogen (module M00529, complete in this genome):
1) Nitrate <=> Nitrite. Nitrite + Acceptor + H2O <=> Nitrate + Reduced acceptor (R00798, EC 1.7.99.-). Catalysed by nitrate reductase / nitrite oxidoreductase, alpha subunit: narG (PSE_0757); nitrate reductase / nitrite oxidoreductase, beta subunit: narH (PSE_0758); nitrate reductase gamma subunit: narI (PSE_0760); nitrate reductase (cytochrome): PSE_2102, PSE_4543; nitrate reductase (cytochrome), electron transfer subunit: napB (PSE_2101), napB (PSE_4540).
* Alternative to step 1: Nitrate => Nitrite. 2 Ferrocytochrome + Nitrate <=> 2 Ferricytochrome + Nitrite + H2O (R03071, EC 1.9.6.1). Catalysed by nitrate reductase (cytochrome): PSE_2102, PSE_4543.
2) Nitrite <=> Nitric oxide. Nitric oxide + H2O + Ferricytochrome c <=> Nitrite + Ferrocytochrome c + H+ (R00783, EC 1.7.2.1). Catalysed by nitrite reductase (NO-forming) / hydroxylamine reductase: nirS (PSE_0898). Alternatively: Nitric oxide + H2O + Oxidized azurin <=> Nitrite + Reduced azurin + H+ (R00785, EC 1.7.2.1). Catalysed by nitrite reductase (NO-forming) / hydroxylamine reductase: nirS.
3) Nitric oxide <=> Nitrous oxide. 2 Nitric oxide + 2 Ferrocytochrome c + 2 H+ <=> Nitrous oxide + 2 Ferricytochrome c + H2O (R00294, EC 1.7.2.5). Catalysed by nitric oxide reductase subunit C: norC (PSE_4553); nitric oxide reductase subunit B: norB (PSE_4552), PSE_p0187.
4) Nitrous oxide <=> Nitrogen. Nitrogen + 2 Ferricytochrome c + H2O <=> Nitrous oxide + 2 Ferrocytochrome c + 2 H+ (R02804, EC 1.7.2.4). Catalysed by nitrous-oxide reductase: nosZ (PSE_3128).

Galacturonate degradation, bacteria, galacturonate => pyruvate + glyceraldehyde-3P (module M00631, complete in this genome):
1) D-Galacturonate <=> D-Tagaturonate (R01983, EC 5.3.1.12). Catalysed by glucuronate isomerase: uxaC (PSE_1313), uxaC (PSE_p0105).
2) D-Tagaturonate <=> D-Altronate. D-Altronate + NAD+ <=> D-Tagaturonate + NADH + H+ (R02555, EC 1.1.1.58). Catalysed by tagaturonate reductase: PSE_p0104.
3) D-Altronate <=> 2-Dehydro-3-deoxy-D-gluconate. D-Altronate <=> 2-Dehydro-3-deoxy-D-gluconate + H2O (R01540, EC 4.2.1.7). Catalysed by altronate hydrolase: PSE_p0103; altronate dehydratase small subunit: PSE_1136; altronate dehydratase large subunit: PSE_1135.
4) 2-Dehydro-3-deoxy-D-gluconate <=> 2-Dehydro-3-deoxy-6-phospho-D-gluconate. ATP + 2-Dehydro-3-deoxy-D-gluconate <=> ADP + 2-Dehydro-3-deoxy-6-phospho-D-gluconate (R01541, EC 2.7.1.45). Catalysed by 2-dehydro-3-deoxygluconokinase: kdgK (PSE_3909), kdgK (PSE_5036), kdgK (PSE_p0106), kdgK (PSE_p0137).
5) 2-Dehydro-3-deoxy-6-phospho-D-gluconate <=> Pyruvate + D-Glyceraldehyde 3-phosphate. 2-Dehydro-3-deoxy-6-phospho-D-gluconate <=> D-Glyceraldehyde 3-phosphate + Pyruvate (R05605, EC 4.1.2.14). Catalysed by 2-dehydro-3-deoxyphosphogluconate aldolase / (4S)-4-hydroxy-2-oxoglutarate aldolase: eda (PSE_3907), eda (PSE_4147).

Dimethylsulfoniopropionate (DMSP) degradation, cleavage pathway, DMSP => acetyl-CoA (module M00991, complete in this genome):
1) S,S-Dimethyl-beta-propiothetin <=> Dimethyl sulfide + 3-Hydroxypropanoate. S,S-Dimethyl-beta-propiothetin + H2O <=> Dimethyl sulfide + 3-Hydroxypropanoate (R13452). Catalysed by DMSP lyase: PSE_2912.
2) 3-Hydroxypropanoate <=> 3-Oxopropanoate (R13457). Catalysed by 3-hydroxypropionate dehydrogenase: adh (PSE_2915).
3) 3-Oxopropanoate <=> Acetyl-CoA. 3-Oxopropanoate + CoA + NAD+ <=> Acetyl-CoA + CO2 + NADH + H+ (R00705, EC 1.2.1.18, 1.2.1.27). Catalysed by malonate-semialdehyde dehydrogenase (acetylating) / methylmalonate-semialdehyde dehydrogenase: PSE_2529. Alternatively: 3-Oxopropanoate + CoA + NADP+ <=> Acetyl-CoA + CO2 + NADPH + H+ (R00706, EC 1.2.1.18). Catalysed by malonate-semialdehyde dehydrogenase (acetylating) / methylmalonate-semialdehyde dehydrogenase: PSE_2529.

CAM (Crassulacean acid metabolism), light (module M00169, complete in this genome):
1) (S)-Malate <=> Pyruvate + CO2. (S)-Malate + NADP+ <=> Pyruvate + CO2 + NADPH + H+ (R00216, EC 1.1.1.40). Catalysed by malate dehydrogenase (oxaloacetate-decarboxylating)(NADP+): PSE_0331, maeB (PSE_1609).
2) Pyruvate <=> Phosphoenolpyruvate. ATP + Pyruvate + Orthophosphate <=> AMP + Phosphoenolpyruvate + Diphosphate (R00206, EC 2.7.9.1). Catalysed by pyruvate, orthophosphate dikinase: ppdK (PSE_4002).

Ethylmalonyl pathway (module M00373, partly present):
1) Acetyl-CoA <=> Acetoacetyl-CoA. 2 Acetyl-CoA <=> CoA + Acetoacetyl-CoA (R00238, EC 2.3.1.9). Catalysed by acetyl-CoA C-acetyltransferase: phbA (PSE_0174), PSE_1228, PSE_1730, PSE_p0060.
2) Acetoacetyl-CoA <=> (R)-3-Hydroxybutanoyl-CoA. (R)-3-Hydroxybutanoyl-CoA + NADP+ <=> Acetoacetyl-CoA + NADPH + H+ (R01977, EC 1.1.1.36). Catalysed by acetoacetyl-CoA reductase: phbB (PSE_0175).
3) (R)-3-Hydroxybutanoyl-CoA <=> Crotonoyl-CoA. Reaction R03027. No gene is listed for this step.
4) Crotonoyl-CoA <=> (2S)-Ethylmalonyl-CoA. (2S)-Ethylmalonyl-CoA + NADP+ <=> Crotonoyl-CoA + CO2 + NADPH + H+ (R09291, EC 1.3.1.85). Catalysed by crotonyl-CoA carboxylase/reductase: PSE_0115.
5) (2S)-Ethylmalonyl-CoA <=> (2R)-Ethylmalonyl-CoA (R09979, EC 5.1.99.1). Catalysed by methylmalonyl-CoA/ethylmalonyl-CoA epimerase: mceE (PSE_3421).
6) (2R)-Ethylmalonyl-CoA <=> (2S)-Methylsuccinyl-CoA (R09292, EC 5.4.99.63). Catalysed by ethylmalonyl-CoA mutase: mutB (PSE_0116).
7) (2S)-Methylsuccinyl-CoA <=> 2-Methylfumaryl-CoA. (2S)-Methylsuccinyl-CoA + Electron-transferring flavoprotein <=> 2-Methylfumaryl-CoA + Reduced electron-transferring flavoprotein (R09293, EC 1.3.8.12). Catalysed by (2S)-methylsuccinyl-CoA dehydrogenase: PSE_0035.
8) 2-Methylfumaryl-CoA <=> L-erythro-3-Methylmalyl-CoA. L-erythro-3-Methylmalyl-CoA <=> 2-Methylfumaryl-CoA + H2O (R05076, EC 4.2.1.148). Catalysed by 2-methylfumaryl-CoA hydratase: PSE_4924.
9) L-erythro-3-Methylmalyl-CoA <=> Propanoyl-CoA + Glyoxylate. Propanoyl-CoA + Glyoxylate <=> L-erythro-3-Methylmalyl-CoA (R00934, EC 4.1.3.24). Catalysed by malyl-CoA/(S)-citramalyl-CoA lyase: PSE_3192.
10) Glyoxylate <=> L-Malyl-CoA. L-Malyl-CoA <=> Acetyl-CoA + Glyoxylate (R00473, EC 4.1.3.24). Catalysed by malyl-CoA/(S)-citramalyl-CoA lyase: PSE_3192.
11) L-Malyl-CoA <=> (S)-Malate. Reaction R10612. No gene is listed for this step.
12) From the product of step 9: Propanoyl-CoA <=> (S)-Methylmalonyl-CoA. ATP + Propanoyl-CoA + HCO3- <=> ADP + Orthophosphate + (S)-Methylmalonyl-CoA (R01859, EC 6.4.1.3). Catalysed by propionyl-CoA carboxylase alpha subunit: pccA (PSE_3835); propionyl-CoA carboxylase beta subunit: PSE_3842.
13) (S)-Methylmalonyl-CoA <=> (R)-Methylmalonyl-CoA. (R)-Methylmalonyl-CoA <=> (S)-Methylmalonyl-CoA (R02765, EC 5.1.99.1). Catalysed by methylmalonyl-CoA/ethylmalonyl-CoA epimerase: mceE.
14) (R)-Methylmalonyl-CoA <=> Succinyl-CoA (R00833, EC 5.4.99.2). Catalysed by methylmalonyl-CoA mutase: mutB (PSE_2418), mutA (PSE_2419).

3-Hydroxypropionate bi-cycle (module M00376, partly present):
1) Acetyl-CoA <=> Malonyl-CoA. ATP + Acetyl-CoA + HCO3- <=> ADP + Orthophosphate + Malonyl-CoA (R00742, EC 6.4.1.2). Catalysed by acetyl-CoA carboxylase, biotin carboxylase subunit: PSE_3479; acetyl-CoA carboxylase carboxyl transferase subunit alpha: PSE_0080; acetyl-CoA carboxylase carboxyl transferase subunit beta: PSE_0340; acetyl-CoA carboxylase biotin carboxyl carrier protein: PSE_3478.
2) Malonyl-CoA <=> 3-Oxopropanoate. Reaction R00740. No gene is listed for this step.
3) 3-Oxopropanoate <=> 3-Hydroxypropanoate. Reaction R09289. No gene is listed for this step.
4) 3-Hydroxypropanoate <=> 3-Hydroxypropionyl-CoA. Reaction R09286. No gene is listed for this step.
5) 3-Hydroxypropionyl-CoA <=> Propenoyl-CoA. 3-Hydroxypropionyl-CoA <=> Propenoyl-CoA + H2O (R03045, EC 4.2.1.17). Catalysed by enoyl-CoA hydratase: PSE_0406; 3-hydroxyacyl-CoA dehydrogenase / enoyl-CoA hydratase / 3-hydroxybutyryl-CoA epimerase: fadJ (PSE_1729), fadJ (PSE_p0059).
6) Propenoyl-CoA <=> Propanoyl-CoA. Propanoyl-CoA + NADP+ <=> Propenoyl-CoA + NADPH + H+ (R00919, EC 1.3.1.-). Catalysed by acrylyl-CoA reductase (NADPH): PSE_1626.
7) Propanoyl-CoA <=> (S)-Methylmalonyl-CoA. Reaction R01859 (pccA, PSE_3842), as in step 12 of module M00373.
8) (S)-Methylmalonyl-CoA <=> (R)-Methylmalonyl-CoA. Reaction R02765 (mceE), as in step 13 of module M00373.
9) (R)-Methylmalonyl-CoA <=> Succinyl-CoA. Reaction R00833 (mutB, mutA), as in step 14 of module M00373.
10) Succinyl-CoA <=> Succinate. Reaction R00406. No gene is listed for this step.
11) Succinate <=> Fumarate. Quinone + Succinate <=> Hydroquinone + Fumarate (R02164, EC 1.3.5.1). Catalysed by succinate dehydrogenase flavoprotein subunit: sdhA (PSE_0605); succinate dehydrogenase iron-sulfur subunit: sdhB (PSE_0606); succinate dehydrogenase cytochrome b subunit: sdhC (PSE_0603); succinate dehydrogenase membrane anchor subunit: sdhD (PSE_0604).
12) Fumarate <=> (S)-Malate. (S)-Malate <=> Fumarate + H2O (R01082, EC 4.2.1.2). Catalysed by fumarate hydratase, class I: fumA (PSE_2580); fumarate hydratase, class II: fumC (PSE_4461).
13) (S)-Malate <=> L-Malyl-CoA. Reaction R00406. No gene is listed for this step.
14) L-Malyl-CoA <=> Acetyl-CoA + Glyoxylate. Reaction R00473 (PSE_3192), as in step 10 of module M00373.
15) From the product of step 6: Propanoyl-CoA <=> L-erythro-3-Methylmalyl-CoA. Reaction R00934 (PSE_3192), as in step 9 of module M00373.
16) L-erythro-3-Methylmalyl-CoA <=> 2-Methylfumaryl-CoA. Reaction R05076 (PSE_4924), as in step 8 of module M00373.
17) 2-Methylfumaryl-CoA <=> 3-Methylfumaryl-CoA. Reaction R09283. No gene is listed for this step.
18) 3-Methylfumaryl-CoA <=> (3S)-Citramalyl-CoA. Reaction R09282. No gene is listed for this step.
19) (3S)-Citramalyl-CoA <=> Acetyl-CoA + Pyruvate (R00237, EC 4.1.3.25). Catalysed by malyl-CoA/(S)-citramalyl-CoA lyase: PSE_3192.

Reductive pentose phosphate cycle (Calvin cycle) (module M00165, partly present):
1) CO2 + D-Ribulose 1,5-bisphosphate <=> 3-Phospho-D-glycerate. Reaction R00024. No gene is listed for this step.
2) 3-Phospho-D-glycerate <=> 3-Phospho-D-glyceroyl phosphate. ATP + 3-Phospho-D-glycerate <=> ADP + 3-Phospho-D-glyceroyl phosphate (R01512, EC 2.7.2.3). Catalysed by phosphoglycerate kinase: pgk (PSE_4698).
3) 3-Phospho-D-glyceroyl phosphate <=> D-Glyceraldehyde 3-phosphate. D-Glyceraldehyde 3-phosphate + Orthophosphate + NAD+ <=> 3-Phospho-D-glyceroyl phosphate + NADH + H+ (R01061, EC 1.2.1.12). Catalysed by glyceraldehyde 3-phosphate dehydrogenase (phosphorylating): gapB (PSE_4697).
4) D-Glyceraldehyde 3-phosphate <=> Glycerone phosphate (R01015, EC 5.3.1.1). Catalysed by triosephosphate isomerase (TIM): tpiA (PSE_3383).
5) D-Glyceraldehyde 3-phosphate + Glycerone phosphate <=> D-Fructose 1,6-bisphosphate. D-Fructose 1,6-bisphosphate <=> Glycerone phosphate + D-Glyceraldehyde 3-phosphate (R01068, EC 4.1.2.13). Catalysed by fructose-bisphosphate aldolase, class II: fbaA (PSE_1456), fbaA (PSE_2114), fbaA (PSE_2344).
6) D-Fructose 1,6-bisphosphate <=> D-Fructose 6-phosphate. D-Fructose 1,6-bisphosphate + H2O <=> D-Fructose 6-phosphate + Orthophosphate (R00762, EC 3.1.3.11). Catalysed by fructose-1,6-bisphosphatase II / sedoheptulose-1,7-bisphosphatase: glpX (PSE_3532).
7) D-Fructose 6-phosphate + D-Glyceraldehyde 3-phosphate <=> D-Erythrose 4-phosphate + D-Xylulose 5-phosphate. Reaction R01067 (tkt), as in step 1 of module M00007.
8) D-Erythrose 4-phosphate + Glycerone phosphate <=> Sedoheptulose 1,7-bisphosphate. Sedoheptulose 1,7-bisphosphate <=> Glycerone phosphate + D-Erythrose 4-phosphate (R01829, EC 4.1.2.13). Catalysed by fructose-bisphosphate aldolase, class II: fbaA.
9) From the product of step 7: D-Erythrose 4-phosphate + D-Fructose 6-phosphate <=> Sedoheptulose 7-phosphate + D-Glyceraldehyde 3-phosphate. Reaction R08575 (tal), as in step 2 of module M00007.
10) From the product of step 8: Sedoheptulose 1,7-bisphosphate <=> Sedoheptulose 7-phosphate. Sedoheptulose 1,7-bisphosphate + H2O <=> Sedoheptulose 7-phosphate + Orthophosphate (R01845, EC 3.1.3.11, 3.1.3.37). Catalysed by fructose-1,6-bisphosphatase II / sedoheptulose-1,7-bisphosphatase: glpX.
11) Sedoheptulose 7-phosphate + D-Glyceraldehyde 3-phosphate <=> D-Ribose 5-phosphate + D-Xylulose 5-phosphate. Reaction R01641 (tkt), as in step 3 of module M00007.
12) D-Ribose 5-phosphate <=> D-Ribulose 5-phosphate. Reaction R01056 (rpiA), as in step 5 of module M00007.
13) From the product of step 11: D-Xylulose 5-phosphate <=> D-Ribulose 5-phosphate. Reaction R01529 (rpe), as in step 4 of module M00007.
14) D-Ribulose 5-phosphate <=> D-Ribulose 1,5-bisphosphate. Reaction R01523. No gene is listed for this step.

Pentose phosphate pathway (Pentose phosphate cycle) (module M00004, partly present):
1) beta-D-Glucose 6-phosphate <=> D-Glucono-1,5-lactone 6-phosphate. beta-D-Glucose 6-phosphate + NADP+ <=> D-Glucono-1,5-lactone 6-phosphate + NADPH + H+ (R02736, EC 1.1.1.363, 1.1.1.49). Catalysed by glucose-6-phosphate 1-dehydrogenase: zwf (PSE_4145). Alternatively: beta-D-Glucose 6-phosphate + NAD+ <=> D-Glucono-1,5-lactone 6-phosphate + NADH + H+ (R10907, EC 1.1.1.363). Catalysed by glucose-6-phosphate 1-dehydrogenase: zwf.
2) D-Glucono-1,5-lactone 6-phosphate <=> 6-Phospho-D-gluconate. Reaction R02035. No gene is listed for this step.
3) 6-Phospho-D-gluconate <=> D-Ribulose 5-phosphate. 6-Phospho-D-gluconate + NADP+ <=> D-Ribulose 5-phosphate + CO2 + NADPH + H+ (R01528, EC 1.1.1.44). Catalysed by 6-phosphogluconate dehydrogenase: PSE_0476. Alternatively: 6-Phospho-D-gluconate + NAD+ <=> D-Ribulose 5-phosphate + CO2 + NADH + H+ (R10221, EC 1.1.1.343). Catalysed by 6-phosphogluconate dehydrogenase: PSE_0476.
4) D-Ribulose 5-phosphate <=> D-Xylulose 5-phosphate. Reaction R01529 (rpe), as in step 4 of module M00007.
5) From the product of step 3: D-Ribulose 5-phosphate <=> D-Ribose 5-phosphate. Reaction R01056 (rpiA), as in step 5 of module M00007.
6) D-Ribose 5-phosphate + D-Xylulose 5-phosphate <=> Sedoheptulose 7-phosphate + D-Glyceraldehyde 3-phosphate. Reaction R01641 (tkt), as in step 3 of module M00007.
7) Sedoheptulose 7-phosphate + D-Glyceraldehyde 3-phosphate <=> D-Erythrose 4-phosphate + D-Fructose 6-phosphate. Reaction R08575 (tal), as in step 2 of module M00007.
8) D-Erythrose 4-phosphate + D-Xylulose 5-phosphate <=> D-Fructose 6-phosphate + D-Glyceraldehyde 3-phosphate. Reaction R01067 (tkt), as in step 1 of module M00007.
9) D-Fructose 6-phosphate <=> alpha-D-Glucose 6-phosphate. alpha-D-Glucose 6-phosphate <=> D-Fructose 6-phosphate (R13199, EC 5.3.1.9). Catalysed by glucose-6-phosphate isomerase: gPI (PSE_4148).
10) alpha-D-Glucose 6-phosphate <=> beta-D-Glucose 6-phosphate (R02739, EC 5.3.1.9). Catalysed by glucose-6-phosphate isomerase: gPI.

Reductive citrate cycle (Arnon-Buchanan cycle) (module M00173, partly present):
1) Acetyl-CoA <=> Pyruvate. 2 Reduced ferredoxin + Acetyl-CoA + CO2 + 2 H+ <=> 2 Oxidized ferredoxin + Pyruvate + CoA (R01196, EC 1.2.7.11). Catalysed by 2-oxoglutarate/2-oxoacid ferredoxin oxidoreductase subunit alpha: korA (PSE_p0294); 2-oxoglutarate/2-oxoacid ferredoxin oxidoreductase subunit beta: korB (PSE_p0295).
2) Pyruvate <=> Phosphoenolpyruvate. Reaction R00206 (ppdK), as in step 2 of module M00169.
3) Phosphoenolpyruvate <=> Oxaloacetate. Reaction R00345. No gene is listed for this step.
* Alternative to steps 2-3: Pyruvate <=> Oxaloacetate. ATP + Pyruvate + HCO3- <=> ADP + Orthophosphate + Oxaloacetate (R00344, EC 6.4.1.1). Catalysed by pyruvate carboxylase: pyc (PSE_4866).
4) Oxaloacetate <=> (S)-Malate. (S)-Malate + NAD+ <=> Oxaloacetate + NADH + H+ (R00342, EC 1.1.1.37). Catalysed by malate dehydrogenase: mdh (PSE_0614).
5) (S)-Malate <=> Fumarate. Reaction R01082 (fumA, fumC), as in step 12 of module M00376.
6) Fumarate <=> Succinate. Reaction R02164 (sdhA, sdhB, sdhC, sdhD), as in step 11 of module M00376.
7) Succinate <=> Succinyl-CoA. ATP + Succinate + CoA <=> ADP + Orthophosphate + Succinyl-CoA (R00405, EC 6.2.1.5). Catalysed by succinyl-CoA synthetase alpha subunit: sucD (PSE_0616); succinyl-CoA synthetase beta subunit: sucC (PSE_0615).
8) Succinyl-CoA <=> 2-Oxoglutarate. 2 Reduced ferredoxin + Succinyl-CoA + CO2 + 2 H+ <=> 2 Oxidized ferredoxin + 2-Oxoglutarate + CoA (R01197, EC 1.2.7.11, 1.2.7.3). Catalysed by 2-oxoglutarate/2-oxoacid ferredoxin oxidoreductase subunit alpha: korA; 2-oxoglutarate/2-oxoacid ferredoxin oxidoreductase subunit beta: korB.
9) 2-Oxoglutarate <=> Isocitrate. Isocitrate + NADP+ <=> 2-Oxoglutarate + CO2 + NADPH + H+ (R00267, EC 1.1.1.42). Catalysed by isocitrate dehydrogenase: icd (PSE_4065).
10) Isocitrate <=> cis-Aconitate. Isocitrate <=> cis-Aconitate + H2O (R01900, EC 4.2.1.3). Catalysed by aconitate hydratase: acnA (PSE_0214); aconitate hydratase 2 / 2-methylisocitrate dehydratase: acnB (PSE_0452).
11) cis-Aconitate <=> Citrate. Citrate <=> cis-Aconitate + H2O (R01325, EC 4.2.1.3). Catalysed by aconitate hydratase: acnA; aconitate hydratase 2 / 2-methylisocitrate dehydratase: acnB.
12) Citrate <=> (3S)-Citryl-CoA. Reaction R01322. No gene is listed for this step.
13) (3S)-Citryl-CoA <=> Oxaloacetate + Acetyl-CoA. Reaction R00354. No gene is listed for this step.

Phenylacetate degradation, phenylaxetate => acetyl-CoA/succinyl-CoA (module M00878, partly present):
1) Phenylacetic acid <=> Phenylacetyl-CoA. ATP + Phenylacetic acid + CoA <=> AMP + Diphosphate + Phenylacetyl-CoA (R02539, EC 6.2.1.30). Catalysed by phenylacetate-CoA ligase: PSE_1805.
2) Phenylacetyl-CoA <=> 2-(1,2-Epoxy-1,2-dihydrophenyl)acetyl-CoA. Phenylacetyl-CoA + Oxygen + NADPH + H+ <=> 2-(1,2-Epoxy-1,2-dihydrophenyl)acetyl-CoA + H2O + NADP+ (R09838, EC 1.14.13.149). Catalysed by ring-1,2-phenylacetyl-CoA epoxidase subunit PaaA: PSE_1786; ring-1,2-phenylacetyl-CoA epoxidase subunit PaaB: PSE_1787; ring-1,2-phenylacetyl-CoA epoxidase subunit PaaC: PSE_1788; ring-1,2-phenylacetyl-CoA epoxidase subunit PaaD: PSE_1789; ring-1,2-phenylacetyl-CoA epoxidase subunit PaaE: PSE_1790, PSE_2432.
3) 2-(1,2-Epoxy-1,2-dihydrophenyl)acetyl-CoA <=> 2-Oxepin-2(3H)-ylideneacetyl-CoA (R09837, EC 5.3.3.18). Catalysed by 2-(1,2-epoxy-1,2-dihydrophenyl)acetyl-CoA isomerase: PSE_1807, PSE_2192, PSE_3667.
4) 2-Oxepin-2(3H)-ylideneacetyl-CoA <=> 3-Oxo-5,6-dehydrosuberyl-CoA semialdehyde. Reaction R09836. No gene is listed for this step.
5) 3-Oxo-5,6-dehydrosuberyl-CoA semialdehyde <=> 3-Oxo-5,6-dehydrosuberyl-CoA. Reaction R09820. No gene is listed for this step.
6) 3-Oxo-5,6-dehydrosuberyl-CoA <=> 5-Carboxy-2-pentenoyl-CoA. 3-Oxo-5,6-dehydrosuberyl-CoA + CoA <=> 5-Carboxy-2-pentenoyl-CoA + Acetyl-CoA (R09839, EC 2.3.1.223). Catalysed by 2-(1,2-epoxy-1,2-dihydrophenyl)acetyl-CoA isomerase: PSE_1807, PSE_2192, PSE_3667.
7) 5-Carboxy-2-pentenoyl-CoA <=> (3S)-3-Hydroxyadipyl-CoA. 5-Carboxy-2-pentenoyl-CoA + H2O <=> (3S)-3-Hydroxyadipyl-CoA (R06942, EC 4.2.1.17). Catalysed by enoyl-CoA hydratase: PSE_0406; 3-hydroxyacyl-CoA dehydrogenase / enoyl-CoA hydratase / 3-hydroxybutyryl-CoA epimerase: fadJ.
8) (3S)-3-Hydroxyadipyl-CoA <=> 3-Oxoadipyl-CoA. (3S)-3-Hydroxyadipyl-CoA + NAD+ <=> 3-Oxoadipyl-CoA + NADH + H+ (R06941, EC 1.1.1.157, 1.1.1.35). Catalysed by 3-hydroxybutyryl-CoA dehydrogenase: hbd (PSE_0271), hbd (PSE_3334), PSE_p0125; 3-hydroxyacyl-CoA dehydrogenase / enoyl-CoA hydratase / 3-hydroxybutyryl-CoA epimerase: fadJ.
9) 3-Oxoadipyl-CoA <=> Succinyl-CoA. Succinyl-CoA + Acetyl-CoA <=> CoA + 3-Oxoadipyl-CoA (R00829, EC 2.3.1.174). Catalysed by 3-oxoadipyl-CoA thiolase: pcaF (PSE_2283).

Formaldehyde assimilation, serine pathway (module M00346, partly present):
1) Glycine <=> L-Serine. 5,10-Methylenetetrahydrofolate + Glycine + H2O <=> Tetrahydrofolate + L-Serine (R00945, EC 2.1.2.1). Catalysed by glycine hydroxymethyltransferase: PSE_3588, PSE_4842.
2) L-Serine <=> Hydroxypyruvate. Reaction R00588. No gene is listed for this step.
3) Hydroxypyruvate <=> D-Glycerate. D-Glycerate + NAD+ <=> Hydroxypyruvate + NADH + H+ (R01388, EC 1.1.1.26, 1.1.1.29, 1.1.1.81). Catalysed by glyoxylate reductase: PSE_0318; glycerate dehydrogenase: hprA (PSE_2125); glyoxylate/hydroxypyruvate reductase: PSE_1068.
4) D-Glycerate <=> 2-Phospho-D-glycerate. D-Glycerate + ATP <=> 2-Phospho-D-glycerate + ADP (R08572, EC 2.7.1.165). Catalysed by glycerate 2-kinase: ttuD (PSE_0806).
5) 2-Phospho-D-glycerate <=> Phosphoenolpyruvate. 2-Phospho-D-glycerate <=> Phosphoenolpyruvate + H2O (R00658, EC 4.2.1.11). Catalysed by enolase 1/2/3: eno (PSE_3200).
6) Phosphoenolpyruvate <=> Oxaloacetate. Reaction R00345. No gene is listed for this step.
7) Oxaloacetate <=> (S)-Malate. Reaction R00342 (mdh), as in step 4 of module M00173.
8) (S)-Malate <=> L-Malyl-CoA. Reaction R01256. No gene is listed for this step.
9) L-Malyl-CoA <=> Glyoxylate. Reaction R00473 (PSE_3192), as in step 10 of module M00373.
10) Glyoxylate <=> Glycine. Reaction R00588. No gene is listed for this step.

F420 biosynthesis, archaea (module M00378, partly present):
1) 5-Amino-6-(1-D-ribitylamino)uracil <=> 5-Amino-5-(4-hydroxybenzyl)-6-(D-ribitylimino)-5,6-dihydrouracil. 5-Amino-6-(1-D-ribitylamino)uracil + L-Tyrosine + S-Adenosyl-L-methionine <=> 5-Amino-5-(4-hydroxybenzyl)-6-(D-ribitylimino)-5,6-dihydrouracil + Iminoglycine + L-Methionine + 5'-Deoxyadenosine (R12161, EC 2.5.1.147). Catalysed by FO synthase: fbiC (PSE_2792), fbiC (PSE_2793).
2) 5-Amino-5-(4-hydroxybenzyl)-6-(D-ribitylimino)-5,6-dihydrouracil <=> 7,8-Didemethyl-8-hydroxy-5-deazariboflavin. 5-Amino-5-(4-hydroxybenzyl)-6-(D-ribitylimino)-5,6-dihydrouracil + S-Adenosyl-L-methionine <=> 7,8-Didemethyl-8-hydroxy-5-deazariboflavin + Ammonia + L-Methionine + 5'-Deoxyadenosine (R12162, EC 4.3.1.32). Catalysed by FO synthase: fbiC.
3) New starting compound: (2S)-2-Phospholactate <=> (2S)-Lactyl-2-diphospho-5'-guanosine. (2S)-2-Phospholactate + GTP <=> (2S)-Lactyl-2-diphospho-5'-guanosine + Diphosphate (R09397, EC 2.7.7.68). Catalysed by 2-phospho-L-lactate/phosphoenolpyruvate guanylyltransferase: PSE_2790.
4) (2S)-Lactyl-2-diphospho-5'-guanosine + 7,8-Didemethyl-8-hydroxy-5-deazariboflavin <=> Coenzyme F420-0. 7,8-Didemethyl-8-hydroxy-5-deazariboflavin + (2S)-Lactyl-2-diphospho-5'-guanosine <=> Coenzyme F420-0 + GMP (R09398, EC 2.7.8.28). Catalysed by LPPG:FO 2-phospho-L-lactate transferase: PSE_2791.
5) Coenzyme F420-0 <=> Coenzyme F420-1. Coenzyme F420-0 + GTP + L-Glutamate <=> Coenzyme F420-1 + GDP + Orthophosphate (R09399, EC 6.3.2.31). Catalysed by coenzyme F420-0:L-glutamate ligase / coenzyme F420-1:gamma-L-glutamate ligase: PSE_2789.
6) Coenzyme F420-1 <=> Coenzyme F420. Coenzyme F420-1 + GTP + L-Glutamate <=> Coenzyme F420 + GDP + Orthophosphate (R09400, EC 6.3.2.34). Catalysed by coenzyme F420-0:L-glutamate ligase / coenzyme F420-1:gamma-L-glutamate ligase: PSE_2789.

Assimilatory sulfate reduction, sulfate => H2S (module M00176, partly present):
1) Sulfate <=> Adenylyl sulfate. ATP + Sulfate <=> Diphosphate + Adenylyl sulfate (R00529, EC 2.7.7.4). Catalysed by bifunctional enzyme CysN/CysC: PSE_3204; sulfate adenylyltransferase subunit 2: cysD (PSE_3205).
2) Adenylyl sulfate <=> 3'-Phosphoadenylyl sulfate. ATP + Adenylyl sulfate <=> ADP + 3'-Phosphoadenylyl sulfate (R00509, EC 2.7.1.25). Catalysed by bifunctional enzyme CysN/CysC: PSE_3204.
